# Biosynthesis of secondary metabolites - Corynebacterium diphtheriae HC02 (part 2 of 2)
KEGG pathway cde01110
Organism: Corynebacterium diphtheriae HC02 (Prokaryotes > Bacteria > Actinomycetota > Corynebacterium)
Genes are placed on KEGG's reference pathway by orthology. The organism may not use every step.

Further reactions:
Acetyl-CoA <=> Malonyl-CoA. ATP + Acetyl-CoA + HCO3- <=> ADP + Orthophosphate + Malonyl-CoA (R00742, EC 6.4.1.2). Catalysed by acetyl-CoA/propionyl-CoA/long-chain acyl-CoA carboxylase, biotin carboxylase, biotin carboxyl carrier protein: accBC (CDHC02_0595).
Acetaldehyde <=> Acetate. Acetaldehyde + NADP+ + H2O <=> Acetate + NADPH + H+ (R00711, EC 1.2.1.-). Catalysed by aldehyde dehydrogenase: aldA (CDHC02_2011).
Phosphoenolpyruvate + Glycerone <=> Pyruvate + Glycerone phosphate (R01012, EC 2.7.1.121). Catalysed by phosphoenolpyruvate---glycerone phosphotransferase subunit DhaK: CDHC02_2199.
Pyruvate <=> Phosphoenolpyruvate. ATP + Pyruvate <=> ADP + Phosphoenolpyruvate (R00200, EC 2.7.1.40). Catalysed by pyruvate kinase: pyk (CDHC02_1440).
Pyruvate <=> Acetyl-CoA. Pyruvate + CoA + NAD+ <=> Acetyl-CoA + CO2 + NADH + H+ (R00209, EC 1.2.1.104). Catalysed by pyruvate dehydrogenase E1 component: aceE (CDHC02_1557); dihydrolipoyl dehydrogenase: lpd; pyruvate dehydrogenase E2 component (dihydrolipoyllysine-residue acetyltransferase): sucB (CDHC02_1523).
Oxaloacetate <=> Phosphoenolpyruvate. GTP + Oxaloacetate <=> GDP + Phosphoenolpyruvate + CO2 (R00431, EC 4.1.1.32). Catalysed by phosphoenolpyruvate carboxykinase (GTP): pck (CDHC02_2064).
Oxaloacetate <=> Phosphoenolpyruvate. ITP + Oxaloacetate <=> IDP + Phosphoenolpyruvate + CO2 (R00726, EC 4.1.1.32). Catalysed by phosphoenolpyruvate carboxykinase (GTP): pck.
L-Tyrosine <=> 3-(4-Hydroxyphenyl)pyruvate. L-Tyrosine + 2-Oxoglutarate <=> 3-(4-Hydroxyphenyl)pyruvate + L-Glutamate (R00734, EC 2.6.1.9). Catalysed by histidinol-phosphate aminotransferase: CDHC02_0183, hisC, CDHC02_1552.
Isopentenyl diphosphate + Geranyl diphosphate <=> 2-cis,6-trans-Farnesyl diphosphate. Geranyl diphosphate + Isopentenyl diphosphate <=> 2-cis,6-trans-Farnesyl diphosphate + Diphosphate (R08528, EC 2.5.1.68). Catalysed by short-chain Z-isoprenyl diphosphate synthase: uppS1 (CDHC02_0835).
Dimethylallyl diphosphate <=> tRNA containing 6-isopentenyladenosine. Dimethylallyl diphosphate + tRNA adenine <=> Diphosphate + tRNA containing 6-isopentenyladenosine (R01122, EC 2.5.1.75). Catalysed by tRNA dimethylallyltransferase: CDHC02_1342.
Dimethylallyl diphosphate <=> 1-Hydroxy-2-methyl-2-butenyl 4-diphosphate. Dimethylallyl diphosphate + 2 Oxidized ferredoxin + H2O <=> 1-Hydroxy-2-methyl-2-butenyl 4-diphosphate + 2 Reduced ferredoxin + 2 H+ (R08210, EC 1.17.7.4). Catalysed by 4-hydroxy-3-methylbut-2-en-1-yl diphosphate reductase: ispH.
2,3-Dihydroxybenzoate <=> Enterochelin. 6 ATP + 3 2,3-Dihydroxybenzoate + 3 L-Serine <=> Enterochelin + 6 AMP + 6 Diphosphate (R07644, EC 6.3.2.14). Catalysed by enterobactin synthetase component D / holo-[acyl-carrier protein] synthase: pptA (CDHC02_1370).
(S)-2-Acetolactate <=> (R)-Acetoin. (S)-2-Acetolactate <=> (R)-Acetoin + CO2 (R02948, EC 4.1.1.5). Catalysed by acetolactate decarboxylase: alsD (CDHC02_0897).
L-Valine <=> 3-Methyl-2-oxobutanoic acid. L-Valine + Pyruvate <=> 3-Methyl-2-oxobutanoic acid + L-Alanine (R01215, EC 2.6.1.66). Catalysed by alanine-synthesizing transaminase: alaT (CDHC02_2031).
2-Oxoglutarate <=> Succinyl-CoA. 2-Oxoglutarate + CoA + NAD+ <=> Succinyl-CoA + CO2 + NADH + H+ (R08549, EC 1.2.1.105). Catalysed by dihydrolipoyl dehydrogenase: lpd; multifunctional 2-oxoglutarate metabolism enzyme: sucA (CDHC02_0909).
L-Glutamate <=> L-Glutamyl 5-phosphate. ATP + L-Glutamate <=> ADP + L-Glutamyl 5-phosphate (R00239, EC 2.7.2.11). Catalysed by glutamate 5-kinase: proB (CDHC02_1695).
L-Glutamate <=> N-Acetyl-L-glutamate. Acetyl-CoA + L-Glutamate <=> CoA + N-Acetyl-L-glutamate (R00259, EC 2.3.1.1). Catalysed by glutamate N-acetyltransferase / amino-acid N-acetyltransferase: argJ (CDHC02_1077); N-acetylglutamate synthase: CDHC02_1948.
N-Acetyl-L-glutamate <=> N-Acetyl-L-glutamate 5-phosphate. ATP + N-Acetyl-L-glutamate <=> ADP + N-Acetyl-L-glutamate 5-phosphate (R02649, EC 2.7.2.8). Catalysed by acetylglutamate kinase: argB (CDHC02_1078).
Uroporphyrinogen I <=> Coproporphyrinogen I. Uroporphyrinogen I <=> Coproporphyrinogen I + 4 CO2 (R04972, EC 4.1.1.37). Catalysed by uroporphyrinogen decarboxylase: hemE.
Coproporphyrinogen III <=> Coproporphyrin III. Coproporphyrinogen III + 3 Oxygen <=> Coproporphyrin III + 3 Hydrogen peroxide (R04178, EC 1.3.3.15). Catalysed by protoporphyrinogen/coproporphyrinogen III oxidase: hemG.
Protoporphyrin <=> Magnesium protoporphyrin. ATP + Protoporphyrin + Magnesium cation + H2O <=> ADP + Orthophosphate + Magnesium protoporphyrin + 2 H+ (R03877, EC 6.6.1.1). Catalysed by magnesium chelatase subunit I: chlI2 (CDHC02_1388).
Heme <=> Heme O. Heme + H2O + trans,trans-Farnesyl diphosphate <=> Heme O + Diphosphate (R07411, EC 2.5.1.141). Catalysed by heme o synthase: ctaB (CDHC02_1207).
Heme O <=> Heme A. Heme O + H2O + 2 Acceptor <=> Heme A + 2 Reduced acceptor (R07412, EC 1.17.99.9). Catalysed by heme a synthase: ctaA (CDHC02_1206).
Heme <=> Biliverdin. Heme + 6 Reduced ferredoxin + 3 Oxygen + 6 H+ <=> Biliverdin + Fe2+ + CO + 6 Oxidized ferredoxin + 3 H2O (R11579, EC 1.14.15.20). Catalysed by heme oxygenase (biliverdin-producing, ferredoxin): hmuO (CDHC02_1539).
3-Phospho-D-glycerate <=> 3-Phospho-D-glyceroyl phosphate. ATP + 3-Phospho-D-glycerate <=> ADP + 3-Phospho-D-glyceroyl phosphate (R01512, EC 2.7.2.3). Catalysed by phosphoglycerate kinase: pgk (CDHC02_1215).
3-Phospho-D-glycerate <=> 3-Phosphonooxypyruvate. 3-Phospho-D-glycerate + NAD+ <=> 3-Phosphonooxypyruvate + NADH + H+ (R01513, EC 1.1.1.95). Catalysed by D-3-phosphoglycerate dehydrogenase / 2-oxoglutarate reductase: serA (CDHC02_1013).
L-Serine <=> Pyruvate. L-Serine <=> Pyruvate + Ammonia (R00220, EC 4.3.1.17, 4.3.1.19). Catalysed by L-serine dehydratase: sdaA (CDHC02_0438), sdaB (CDHC02_1263); threonine dehydratase: ilvA (CDHC02_1465).
L-Serine <=> O-Phospho-L-serine. O-Phospho-L-serine + H2O <=> L-Serine + Orthophosphate (R00582, EC 3.1.3.3). Catalysed by phosphoserine phosphatase: serB (CDHC02_1768).
O-Phospho-L-serine <=> 3-Phosphonooxypyruvate. O-Phospho-L-serine + 2-Oxoglutarate <=> 3-Phosphonooxypyruvate + L-Glutamate (R04173, EC 2.6.1.52). Catalysed by phosphoserine aminotransferase: serC (CDHC02_0722).
L-Cystathionine <=> L-Homocysteine. L-Cystathionine + H2O <=> L-Homocysteine + Ammonia + Pyruvate (R01286, EC 4.4.1.13). Catalysed by cysteine-S-conjugate beta-lyase: aecD (CDHC02_1606).
L-Homocysteine <=> L-Methionine. 5-Methyltetrahydrofolate + L-Homocysteine <=> Tetrahydrofolate + L-Methionine (R00946, EC 2.1.1.13). Catalysed by 5-methyltetrahydrofolate--homocysteine methyltransferase: metH (CDHC02_1167).
2-(2'-Methylthio)ethylmalic acid <=> 3-(2'-Methylthio)ethylmalic acid (R08620, EC 4.2.1.170). Catalysed by 3-isopropylmalate/(R)-2-methylmalate dehydratase large subunit: leuC.
2-Oxo-5-methylthiopentanoic acid <=> Homomethionine. 2-Oxo-5-methylthiopentanoic acid + L-Amino acid <=> Homomethionine + 2-Oxo acid (R08622, EC 2.6.1.-). Catalysed by branched-chain amino acid aminotransferase: ilvE.
D-Glycerate <=> 2-Phospho-D-glycerate. D-Glycerate + ATP <=> 2-Phospho-D-glycerate + ADP (R08572, EC 2.7.1.165). Catalysed by glycerate 2-kinase: CDHC02_1435.
2-Phospho-D-glycerate <=> Phosphoenolpyruvate. 2-Phospho-D-glycerate <=> Phosphoenolpyruvate + H2O (R00658, EC 4.2.1.11). Catalysed by enolase 1/2/3: eno (CDHC02_0824).
2-Phospho-D-glycerate <=> 3-Phospho-D-glycerate (R01518, EC 5.4.2.11). Catalysed by 2,3-bisphosphoglycerate-dependent phosphoglycerate mutase: gpmA (CDHC02_0339).
Ammonia <=> L-Glutamine. L-Glutamine + H2O <=> L-Glutamate + Ammonia (R00256, EC 6.3.5.5). Catalysed by carbamoyl-phosphate synthase large subunit: carB; carbamoyl-phosphate synthase small subunit: carA.
L-Proline <=> (S)-1-Pyrroline-5-carboxylate. L-Proline + NAD+ <=> (S)-1-Pyrroline-5-carboxylate + NADH + H+ (R01248, EC 1.5.1.2). Catalysed by pyrroline-5-carboxylate reductase: proC (CDHC02_0344).
L-Proline <=> (S)-1-Pyrroline-5-carboxylate. L-Proline + NADP+ <=> (S)-1-Pyrroline-5-carboxylate + NADPH + H+ (R01251, EC 1.5.1.2). Catalysed by pyrroline-5-carboxylate reductase: proC.
ATP + Glycerol <=> ADP + sn-Glycerol 3-phosphate (R00847, EC 2.7.1.30). Catalysed by glycerol kinase: glpK (CDHC02_2096).
Links sn-Glycerol 3-phosphate and Glycerol. sn-Glycerol 3-phosphate + H2O <=> Glycerol + Orthophosphate (R00841, EC 3.1.3.21). Catalysed by glycerol-1-phosphatase: CDHC02_1088.
Phosphatidate <=> CDP-diacylglycerol. CTP + Phosphatidate <=> Diphosphate + CDP-diacylglycerol (R01799, EC 2.7.7.41). Catalysed by phosphatidate cytidylyltransferase: cdsA (CDHC02_1401).
Phosphatidate <=> 1-Acyl-sn-glycerol 3-phosphate. Phosphatidate + CoA <=> 1-Acyl-sn-glycerol 3-phosphate + Acyl-CoA (R02241, EC 2.3.1.51). Catalysed by 1-acyl-sn-glycerol-3-phosphate acyltransferase: plsC (CDHC02_1503).
Links Triacylglycerol and 1,2-Diacyl-sn-glycerol. Triacylglycerol + CoA <=> 1,2-Diacyl-sn-glycerol + Acyl-CoA (R02251, EC 2.3.1.20). Catalysed by diacylglycerol O-acyltransferase / trehalose O-mycolyltransferase / mycolyltransferase Ag85: cmtB (CDHC02_2078).
ADP <=> ATP. ATP + NDP <=> ADP + Nucleoside triphosphate (R00331, EC 2.7.4.6). Catalysed by nucleoside-diphosphate kinase: ndk (CDHC02_1701).
L-Glutamate 5-semialdehyde <=> L-Glutamyl 5-phosphate. L-Glutamate 5-semialdehyde + Orthophosphate + NADP+ <=> L-Glutamyl 5-phosphate + NADPH + H+ (R03313, EC 1.2.1.41). Catalysed by glutamate-5-semialdehyde dehydrogenase: proA (CDHC02_1694).
N-Acetyl-L-glutamate 5-semialdehyde <=> N-Acetyl-L-glutamate 5-phosphate. N-Acetyl-L-glutamate 5-semialdehyde + Orthophosphate + NADP+ <=> N-Acetyl-L-glutamate 5-phosphate + NADPH + H+ (R03443, EC 1.2.1.38). Catalysed by N-acetyl-gamma-glutamyl-phosphate reductase: argC (CDHC02_1076).
sn-Glycerol 3-phosphate <=> Glycerone phosphate. sn-Glycerol 3-phosphate + NAD+ <=> Glycerone phosphate + NADH + H+ (R00842, EC 1.1.1.94). Catalysed by glycerol-3-phosphate dehydrogenase (NAD(P)+): gpsA (CDHC02_1040).
sn-Glycerol 3-phosphate <=> Glycerone phosphate. sn-Glycerol 3-phosphate + NADP+ <=> Glycerone phosphate + NADPH + H+ (R00844, EC 1.1.1.94). Catalysed by glycerol-3-phosphate dehydrogenase (NAD(P)+): gpsA.
sn-Glycerol 3-phosphate <=> Glycerone phosphate. sn-Glycerol 3-phosphate + FAD <=> Glycerone phosphate + FADH2 (R00848, EC 1.1.5.3). Catalysed by glycerol-3-phosphate dehydrogenase: CDHC02_2098.
D-Ribulose 5-phosphate <=> D-Xylulose 5-phosphate (R01529, EC 5.1.3.1). Catalysed by ribulose-phosphate 3-epimerase: rpe (CDHC02_1226).
2-Polyprenyl-6-methoxy-1,4-benzoquinone <=> 2-Polyprenyl-3-methyl-6-methoxy-1,4-benzoquinone. 2-Polyprenyl-6-methoxy-1,4-benzoquinone + S-Adenosyl-L-methionine <=> 2-Polyprenyl-3-methyl-6-methoxy-1,4-benzoquinone + S-Adenosyl-L-homocysteine (R08774). Catalysed by demethylmenaquinone methyltransferase / 2-methoxy-6-polyprenyl-1,4-benzoquinol methylase: ubiE.
D-Fructose 6-phosphate <=> D-Fructose 1,6-bisphosphate. ATP + D-Fructose 6-phosphate <=> ADP + D-Fructose 1,6-bisphosphate (R00756, EC 2.7.1.11). Catalysed by ATP-dependent phosphofructokinase / diphosphate-dependent phosphofructokinase: pfkA (CDHC02_0997).
D-Fructose 1,6-bisphosphate <=> Glycerone phosphate + D-Glyceraldehyde 3-phosphate (R01068, EC 4.1.2.13). Catalysed by fructose-bisphosphate aldolase, class II: fda (CDHC02_1990).
D-Glyceraldehyde 3-phosphate <=> Glycerone phosphate (R01015, EC 5.3.1.1). Catalysed by triosephosphate isomerase (TIM): tpi (CDHC02_1214).
D-Glyceraldehyde 3-phosphate <=> 3-Phospho-D-glyceroyl phosphate. D-Glyceraldehyde 3-phosphate + Orthophosphate + NAD+ <=> 3-Phospho-D-glyceroyl phosphate + NADH + H+ (R01061, EC 1.2.1.12). Catalysed by glyceraldehyde 3-phosphate dehydrogenase (phosphorylating): gapB (CDHC02_0801), gapA (CDHC02_1216).
D-Glyceraldehyde 3-phosphate + D-Fructose 6-phosphate <=> D-Erythrose 4-phosphate + D-Xylulose 5-phosphate. D-Fructose 6-phosphate + D-Glyceraldehyde 3-phosphate <=> D-Erythrose 4-phosphate + D-Xylulose 5-phosphate (R01067, EC 2.2.1.1). Catalysed by transketolase: tkt (CDHC02_1208).
D-Glyceraldehyde 3-phosphate + Sedoheptulose 7-phosphate <=> D-Xylulose 5-phosphate + D-Ribose 5-phosphate. Sedoheptulose 7-phosphate + D-Glyceraldehyde 3-phosphate <=> D-Ribose 5-phosphate + D-Xylulose 5-phosphate (R01641, EC 2.2.1.1). Catalysed by transketolase: tkt.
D-Ribose 5-phosphate <=> 5-Phospho-alpha-D-ribose 1-diphosphate. ATP + D-Ribose 5-phosphate <=> AMP + 5-Phospho-alpha-D-ribose 1-diphosphate (R01049, EC 2.7.6.1). Catalysed by ribose-phosphate pyrophosphokinase: prsA (CDHC02_0811).
D-Ribose 5-phosphate <=> D-Ribulose 5-phosphate (R01056, EC 5.3.1.6). Catalysed by ribose 5-phosphate isomerase B: rpi (CDHC02_1724).
D-Glyceraldehyde 3-phosphate + Sedoheptulose 7-phosphate <=> D-Erythrose 4-phosphate + D-Fructose 6-phosphate. Sedoheptulose 7-phosphate + D-Glyceraldehyde 3-phosphate <=> D-Erythrose 4-phosphate + D-Fructose 6-phosphate (R08575, EC 2.2.1.2). Catalysed by transaldolase: tal (CDHC02_1209).
D-Fructose 6-phosphate <=> D-Fructose 1,6-bisphosphate. D-Fructose 1,6-bisphosphate + H2O <=> D-Fructose 6-phosphate + Orthophosphate (R00762, EC 3.1.3.11). Catalysed by fructose-1,6-bisphosphatase II: fbp (CDHC02_0844).
D-Fructose 6-phosphate <=> D-Fructose 1,6-bisphosphate. Diphosphate + D-Fructose 6-phosphate <=> Orthophosphate + D-Fructose 1,6-bisphosphate (R00764, EC 2.7.1.90). Catalysed by ATP-dependent phosphofructokinase / diphosphate-dependent phosphofructokinase: pfkA.
2-Oxoadipate <=> Glutaryl-CoA. 2-Oxoadipate + CoA + NAD+ <=> Glutaryl-CoA + CO2 + NADH + H+ (R01933, EC 1.2.1.-). Catalysed by dihydrolipoyl dehydrogenase: lpd.
Indole <=> L-Tryptophan. L-Serine + Indole <=> L-Tryptophan + H2O (R00674, EC 4.2.1.20). Catalysed by tryptophan synthase alpha chain: trpA; tryptophan synthase beta chain: trpB1, trpB2.
Propanoyl-CoA <=> (S)-Methylmalonyl-CoA. ATP + Propanoyl-CoA + HCO3- <=> ADP + Orthophosphate + (S)-Methylmalonyl-CoA (R01859, EC 6.4.1.3). Catalysed by acetyl-CoA/propionyl-CoA/long-chain acyl-CoA carboxylase, biotin carboxylase, biotin carboxyl carrier protein: accBC; propionyl-CoA/long-chain acyl-CoA carboxylase carboxyl transferase subunit: accD1 (CDHC02_0604), pccB1 (CDHC02_0606); acyl-CoA carboxylase epsilon subunit: CDHC02_0603.
Prephenate <=> 3-(4-Hydroxyphenyl)pyruvate. Prephenate + NAD+ <=> 3-(4-Hydroxyphenyl)pyruvate + CO2 + NADH + H+ (R01728, EC 1.3.1.12). Catalysed by prephenate dehydrogenase: tyrA (CDHC02_0199).
Isocitrate <=> Oxalosuccinate. Isocitrate + NADP+ <=> Oxalosuccinate + NADPH + H+ (R01899, EC 1.1.1.42). Catalysed by isocitrate dehydrogenase: icd (CDHC02_0577).
Oxalosuccinate <=> 2-Oxoglutarate. Oxalosuccinate <=> 2-Oxoglutarate + CO2 (R00268, EC 1.1.1.42). Catalysed by isocitrate dehydrogenase: icd.
(S)-Malate <=> Oxaloacetate. (S)-Malate + Quinone <=> Oxaloacetate + Hydroquinone (R00361, EC 1.1.5.4). Catalysed by malate dehydrogenase (quinone): mqo (CDHC02_1389).
(S)-Malate <=> Fumarate. (S)-Malate <=> Fumarate + H2O (R01082, EC 4.2.1.2). Catalysed by fumarate hydratase, class II: fum (CDHC02_0843).
D-Glucose 1-phosphate <=> alpha-D-Glucose 6-phosphate (R00959, EC 5.4.2.2). Catalysed by phosphoglucomutase: pgm (CDHC02_1786).
alpha-D-Glucose 6-phosphate <=> beta-D-Glucose 6-phosphate (R02739, EC 5.1.3.15, 5.3.1.9). Catalysed by glucose-6-phosphate 1-epimerase: CDHC02_2209; glucose-6-phosphate isomerase: pgi (CDHC02_0746).
beta-D-Glucose 6-phosphate <=> D-Glucono-1,5-lactone 6-phosphate. beta-D-Glucose 6-phosphate + NADP+ <=> D-Glucono-1,5-lactone 6-phosphate + NADPH + H+ (R02736, EC 1.1.1.363, 1.1.1.49). Catalysed by glucose-6-phosphate 1-dehydrogenase: zwf (CDHC02_1210).
D-Glucono-1,5-lactone 6-phosphate <=> 6-Phospho-D-gluconate. D-Glucono-1,5-lactone 6-phosphate + H2O <=> 6-Phospho-D-gluconate (R02035, EC 3.1.1.31). Catalysed by 6-phosphogluconolactonase: pgl (CDHC02_1212).
6-Phospho-D-gluconate <=> D-Ribulose 5-phosphate. 6-Phospho-D-gluconate + NADP+ <=> D-Ribulose 5-phosphate + CO2 + NADPH + H+ (R01528, EC 1.1.1.44). Catalysed by 6-phosphogluconate dehydrogenase: gnd (CDHC02_1122).
6-Phospho-D-gluconate <=> D-Ribulose 5-phosphate. 6-Phospho-D-gluconate + NAD+ <=> D-Ribulose 5-phosphate + CO2 + NADH + H+ (R10221, EC 1.1.1.343). Catalysed by 6-phosphogluconate dehydrogenase: gnd.
beta-D-Glucose 6-phosphate <=> D-Glucono-1,5-lactone 6-phosphate. beta-D-Glucose 6-phosphate + NAD+ <=> D-Glucono-1,5-lactone 6-phosphate + NADH + H+ (R10907, EC 1.1.1.363). Catalysed by glucose-6-phosphate 1-dehydrogenase: zwf.
alpha-D-Glucose 6-phosphate <=> beta-D-Fructose 6-phosphate (R02740, EC 5.3.1.9). Catalysed by glucose-6-phosphate isomerase: pgi.
alpha-D-Glucose 6-phosphate <=> D-Fructose 6-phosphate (R13199, EC 5.3.1.9). Catalysed by glucose-6-phosphate isomerase: pgi.
D-Glucose 1-phosphate <=> D-Glucose 6-phosphate (R08639, EC 5.4.2.2). Catalysed by phosphoglucomutase: pgm.
D-Glucose 6-phosphate <=> D-Glucose. ATP + D-Glucose <=> ADP + D-Glucose 6-phosphate (R00299, EC 2.7.1.2). Catalysed by glucokinase: CDHC02_0463, glk (CDHC02_1504).
D-Gluconic acid <=> 6-Phospho-D-gluconate. ATP + D-Gluconic acid <=> ADP + 6-Phospho-D-gluconate (R01737, EC 2.7.1.12). Catalysed by gluconokinase: gntK (CDHC02_0207).
D-Glucose 6-phosphate <=> D-Fructose 6-phosphate (R00771, EC 5.3.1.9). Catalysed by glucose-6-phosphate isomerase: pgi.
D-Glucose 6-phosphate <=> 1D-myo-Inositol 3-phosphate (R07324, EC 5.5.1.4). Catalysed by myo-inositol-1-phosphate synthase: CDHC02_0119.
1D-myo-Inositol 3-phosphate <=> myo-Inositol. 1D-myo-Inositol 3-phosphate + H2O <=> myo-Inositol + Orthophosphate (R01187, EC 3.1.3.25). Catalysed by myo-inositol-1(or 4)-monophosphatase: suhB (CDHC02_1304), impA (CDHC02_1446).
Starch <=> D-Glucose 1-phosphate. Starch + Orthophosphate <=> Amylose + D-Glucose 1-phosphate (R02111, EC 2.4.1.1). Catalysed by glycogen phosphorylase: glgP (CDHC02_1439); 4-alpha-glucanotransferase: malQ (CDHC02_1596); pullulanase: CDHC02_0809.
L-Homoserine <=> O-Succinyl-L-homoserine. Succinyl-CoA + L-Homoserine <=> CoA + O-Succinyl-L-homoserine (R01777, EC 2.3.1.46). Catalysed by homoserine O-acetyltransferase/O-succinyltransferase: metX (CDHC02_0569).
Succinate <=> Fumarate. Quinone + Succinate <=> Hydroquinone + Fumarate (R02164, EC 1.3.5.1). Catalysed by succinate dehydrogenase flavoprotein subunit: sdhA (CDHC02_0322); succinate dehydrogenase iron-sulfur subunit: sdhC (CDHC02_0323); succinate dehydrogenase cytochrome b subunit: sdhB (CDHC02_0321).
Succinate <=> Succinyl-CoA. Succinyl-CoA + Acetate <=> Acetyl-CoA + Succinate (R10343, EC 2.8.3.18). Catalysed by succinyl-CoA:acetate CoA-transferase: cat1 (CDHC02_1807).
L-Threonine <=> 2-Oxobutanoate. L-Threonine <=> 2-Oxobutanoate + Ammonia (R00996, EC 4.3.1.19). Catalysed by threonine dehydratase: ilvA.
Fe-coproporphyrin III <=> Coproporphyrin III. Fe-coproporphyrin III + 2 H+ <=> Coproporphyrin III + Fe2+ (R11329, EC 4.99.1.9). Catalysed by protoporphyrin/coproporphyrin ferrochelatase: hemH.
Aminofructose 6-phosphate <=> Iminoerythrose 4-phosphate. Aminofructose 6-phosphate + D-Ribose 5-phosphate <=> Iminoerythrose 4-phosphate + Sedoheptulose 7-phosphate (R06590, EC 2.2.1.1). Catalysed by transketolase: tkt.
AMP <=> ADP. ATP + AMP <=> 2 ADP (R00127, EC 2.7.4.3). Catalysed by adenylate kinase: adk (CDHC02_0486).
IMP <=> 1-(5'-Phosphoribosyl)-5-formamido-4-imidazolecarboxamide. IMP + H2O <=> 1-(5'-Phosphoribosyl)-5-formamido-4-imidazolecarboxamide (R01127, EC 3.5.4.10). Catalysed by phosphoribosylaminoimidazolecarboxamide formyltransferase / IMP cyclohydrolase: purH (CDHC02_0753).
IMP <=> Xanthosine 5'-phosphate. IMP + NAD+ + H2O <=> Xanthosine 5'-phosphate + NADH + H+ (R01130, EC 1.1.1.205). Catalysed by IMP dehydrogenase: guaB (CDHC02_0524), CDHC02_0525.
Xanthosine 5'-phosphate <=> Xanthine. Xanthosine 5'-phosphate + Diphosphate <=> Xanthine + 5-Phospho-alpha-D-ribose 1-diphosphate (R02142, EC 2.4.2.8). Catalysed by hypoxanthine phosphoribosyltransferase: hpt (CDHC02_1889).
Xanthosine 5'-phosphate <=> Xanthosine. Xanthosine 5'-phosphate + H2O <=> Xanthosine + Orthophosphate (R02719, EC 3.1.3.5). Catalysed by 5'-nucleotidase: CDHC02_1563.
Xanthosine <=> Xanthine. Xanthosine + H2O <=> Xanthine + D-Ribose (R02143, EC 3.2.2.1). Catalysed by purine nucleosidase: CDHC02_2205.
Xanthosine <=> Xanthine. Xanthosine + Orthophosphate <=> Xanthine + alpha-D-Ribose 1-phosphate (R02297, EC 2.4.2.1). Catalysed by purine-nucleoside phosphorylase: deoD (CDHC02_0224).
L-Asparagine <=> L-Aspartate. L-Asparagine + H2O <=> L-Aspartate + Ammonia (R00485, EC 3.5.1.1). Catalysed by L-asparaginase: CDHC02_0439, ansA (CDHC02_1473).
L-Asparagine <=> L-Aspartate. ATP + L-Aspartate + L-Glutamine + H2O <=> AMP + Diphosphate + L-Asparagine + L-Glutamate (R00578, EC 6.3.5.4). Catalysed by asparagine synthase (glutamine-hydrolysing): ltsA (CDHC02_1514).
(S)-Lactate <=> Pyruvate. (S)-Lactate + NAD+ <=> Pyruvate + NADH + H+ (R00703, EC 1.1.1.27). Catalysed by L-lactate dehydrogenase: ldh1 (CDHC02_0376), CDHC02_2116.
Ethanol <=> Acetaldehyde. Ethanol + NAD+ <=> Acetaldehyde + NADH + H+ (R00754, EC 1.1.1.1). Catalysed by alcohol dehydrogenase, propanol-preferring: adhA (CDHC02_2010).
5-Phosphoribosylamine <=> 5-Phospho-alpha-D-ribose 1-diphosphate. 5-Phosphoribosylamine + Diphosphate + L-Glutamate <=> L-Glutamine + 5-Phospho-alpha-D-ribose 1-diphosphate + H2O (R01072, EC 2.4.2.14). Catalysed by amidophosphoribosyltransferase: purF (CDHC02_1821).
L-Leucine <=> 4-Methyl-2-oxopentanoate. L-Leucine + 2-Oxoglutarate <=> 4-Methyl-2-oxopentanoate + L-Glutamate (R01090, EC 2.6.1.42). Catalysed by branched-chain amino acid aminotransferase: ilvE.
alpha-D-Glucose <=> beta-D-Glucose (R01602, EC 5.1.3.3). Catalysed by aldose 1-epimerase: CDHC02_0919.
beta-D-Glucose <=> beta-D-Glucose 6-phosphate. ATP + beta-D-Glucose <=> ADP + beta-D-Glucose 6-phosphate (R01600, EC 2.7.1.2). Catalysed by glucokinase: CDHC02_0463, glk.
beta-D-Glucose <=> beta-D-Glucose 6-phosphate. Polyphosphate + beta-D-Glucose <=> Polyphosphate + beta-D-Glucose 6-phosphate (R02187, EC 2.7.1.63). Catalysed by polyphosphate glucokinase: ppgK (CDHC02_1305).
Apo-[acyl-carrier protein] <=> Acyl-carrier protein. CoA + Apo-[acyl-carrier protein] <=> Adenosine 3',5'-bisphosphate + Acyl-carrier protein (R01625, EC 2.7.8.7). Catalysed by holo-[acyl-carrier protein] synthase: acpS (CDHC02_1750); enterobactin synthetase component D / holo-[acyl-carrier protein] synthase: pptA.
alpha-D-Glucose <=> alpha-D-Glucose 6-phosphate. ATP + alpha-D-Glucose <=> ADP + alpha-D-Glucose 6-phosphate (R01786, EC 2.7.1.2). Catalysed by glucokinase: CDHC02_0463, glk.
alpha-D-Glucose <=> alpha-D-Glucose 6-phosphate. Polyphosphate + alpha-D-Glucose <=> Polyphosphate + alpha-D-Glucose 6-phosphate (R02189, EC 2.7.1.63). Catalysed by polyphosphate glucokinase: ppgK.
N-Acetylornithine <=> N-Acetyl-L-glutamate 5-semialdehyde. N-Acetylornithine + 2-Oxoglutarate <=> N-Acetyl-L-glutamate 5-semialdehyde + L-Glutamate (R02283, EC 2.6.1.11). Catalysed by acetylornithine/N-succinyldiaminopimelate aminotransferase: argD (CDHC02_1079).
(R,R)-Butane-2,3-diol <=> (R)-Acetoin. (R,R)-Butane-2,3-diol + NAD+ <=> (R)-Acetoin + NADH + H+ (R02946, EC 1.1.1.4). Catalysed by (R,R)-butanediol dehydrogenase / meso-butanediol dehydrogenase / diacetyl reductase: CDHC02_2030.
5-Phosphoribosylamine <=> 5'-Phosphoribosylglycinamide. ATP + 5-Phosphoribosylamine + Glycine <=> ADP + Orthophosphate + 5'-Phosphoribosylglycinamide (R04144, EC 6.3.4.13). Catalysed by phosphoribosylamine---glycine ligase: purD (CDHC02_1835).
5'-Phosphoribosylglycinamide <=> 5'-Phosphoribosyl-N-formylglycinamide. 10-Formyltetrahydrofolate + 5'-Phosphoribosylglycinamide <=> Tetrahydrofolate + 5'-Phosphoribosyl-N-formylglycinamide (R04325, EC 2.1.2.2). Catalysed by phosphoribosylglycinamide formyltransferase 1: purN (CDHC02_0752).
5'-Phosphoribosyl-N-formylglycinamide <=> 2-(Formamido)-N1-(5'-phosphoribosyl)acetamidine. ATP + 5'-Phosphoribosyl-N-formylglycinamide + L-Glutamine + H2O <=> ADP + Orthophosphate + 2-(Formamido)-N1-(5'-phosphoribosyl)acetamidine + L-Glutamate (R04463, EC 6.3.5.3). Catalysed by phosphoribosylformylglycinamidine synthase: purL (CDHC02_2025).
2-(Formamido)-N1-(5'-phosphoribosyl)acetamidine <=> Aminoimidazole ribotide. ATP + 2-(Formamido)-N1-(5'-phosphoribosyl)acetamidine <=> ADP + Orthophosphate + Aminoimidazole ribotide (R04208, EC 6.3.3.1). Catalysed by phosphoribosylformylglycinamidine cyclo-ligase: purM (CDHC02_1820).
Aminoimidazole ribotide <=> 5-Carboxyamino-1-(5-phospho-D-ribosyl)imidazole. ATP + Aminoimidazole ribotide + HCO3- <=> ADP + Orthophosphate + 5-Carboxyamino-1-(5-phospho-D-ribosyl)imidazole (R07404, EC 6.3.4.18). Catalysed by 5-(carboxyamino)imidazole ribonucleotide synthase: purK (CDHC02_0609).
5-Carboxyamino-1-(5-phospho-D-ribosyl)imidazole <=> 1-(5-Phospho-D-ribosyl)-5-amino-4-imidazolecarboxylate (R07405, EC 5.4.99.18). Catalysed by 5-(carboxyamino)imidazole ribonucleotide mutase: purE (CDHC02_0610).
1-(5-Phospho-D-ribosyl)-5-amino-4-imidazolecarboxylate <=> 1-(5'-Phosphoribosyl)-5-amino-4-(N-succinocarboxamide)-imidazole. ATP + 1-(5-Phospho-D-ribosyl)-5-amino-4-imidazolecarboxylate + L-Aspartate <=> ADP + Orthophosphate + 1-(5'-Phosphoribosyl)-5-amino-4-(N-succinocarboxamide)-imidazole (R04591, EC 6.3.2.6). Catalysed by phosphoribosylaminoimidazole-succinocarboxamide synthase: purC (CDHC02_1830).
1-(5'-Phosphoribosyl)-5-amino-4-(N-succinocarboxamide)-imidazole <=> 1-(5'-Phosphoribosyl)-5-amino-4-imidazolecarboxamide. 1-(5'-Phosphoribosyl)-5-amino-4-(N-succinocarboxamide)-imidazole <=> Fumarate + 1-(5'-Phosphoribosyl)-5-amino-4-imidazolecarboxamide (R04559, EC 4.3.2.2). Catalysed by adenylosuccinate lyase: purB (CDHC02_1831).
1-(5'-Phosphoribosyl)-5-amino-4-imidazolecarboxamide <=> 1-(5'-Phosphoribosyl)-5-formamido-4-imidazolecarboxamide. 10-Formyltetrahydrofolate + 1-(5'-Phosphoribosyl)-5-amino-4-imidazolecarboxamide <=> Tetrahydrofolate + 1-(5'-Phosphoribosyl)-5-formamido-4-imidazolecarboxamide (R04560, EC 2.1.2.3). Catalysed by phosphoribosylaminoimidazolecarboxamide formyltransferase / IMP cyclohydrolase: purH.
5'-Phosphoribosylglycinamide <=> 5'-Phosphoribosyl-N-formylglycinamide. Formate + ATP + 5'-Phosphoribosylglycinamide <=> ADP + Orthophosphate + 5'-Phosphoribosyl-N-formylglycinamide (R06974, EC 6.3.1.21). Catalysed by phosphoribosylglycinamide formyltransferase 2: purT (CDHC02_1959).
2-Octaprenyl-6-methoxy-1,4-benzoquinone <=> 2-Octaprenyl-3-methyl-6-methoxy-1,4-benzoquinone. 2-Octaprenyl-6-methoxy-1,4-benzoquinone + S-Adenosyl-L-methionine <=> 2-Octaprenyl-3-methyl-6-methoxy-1,4-benzoquinone + S-Adenosyl-L-homocysteine (R04990). Catalysed by demethylmenaquinone methyltransferase / 2-methoxy-6-polyprenyl-1,4-benzoquinol methylase: ubiE.
meso-2,3-Butanediol <=> (S)-Acetoin. meso-2,3-Butanediol + NAD+ <=> (S)-Acetoin + NADH + H+ (R10504, EC 1.1.1.-). Catalysed by (R,R)-butanediol dehydrogenase / meso-butanediol dehydrogenase / diacetyl reductase: CDHC02_2030.
Very-long-chain acyl-CoA <=> Very-long-chain alpha-carboxyacyl-CoA. ATP + Very-long-chain acyl-CoA + HCO3- <=> ADP + Orthophosphate + Very-long-chain alpha-carboxyacyl-CoA (R13256, EC 6.4.1.-). Catalysed by acetyl-CoA/propionyl-CoA/long-chain acyl-CoA carboxylase, biotin carboxylase, biotin carboxyl carrier protein: accBC; propionyl-CoA/long-chain acyl-CoA carboxylase carboxyl transferase subunit: accD1, pccB1; acyl-CoA carboxylase epsilon subunit: CDHC02_0603.
Meromycolic acid <=> Meromycoloyl-[acp Pks13]. ATP + Meromycolic acid + Acyl-carrier protein <=> AMP + Diphosphate + Meromycoloyl-[acp Pks13] (R13274, EC 6.2.1.-). Catalysed by fatty acyl-AMP ligase FadD32: fadD1 (CDHC02_2074).
Trehalose mycolic-beta-ketoester <=> Trehalose monomycolate. Trehalose monomycolate + NADP+ <=> Trehalose mycolic-beta-ketoester + NADPH + H+ (R13276). Catalysed by mycolic acid reductase: cmrA (CDHC02_1740).
Trehalose monomycolate <=> Trehalose dimycolate + alpha,alpha-Trehalose. 2 Trehalose monomycolate <=> alpha,alpha-Trehalose + Trehalose dimycolate (R13277, EC 2.3.1.122). Catalysed by diacylglycerol O-acyltransferase / trehalose O-mycolyltransferase / mycolyltransferase Ag85: cmtB.
Links Sinigrin and Sinigrin-6-phosphate. Sinigrin + Protein N(pi)-phospho-L-histidine <=> Sinigrin-6-phosphate + Protein histidine (R13791, EC 2.7.1.-). Catalysed by beta-glucoside PTS system EIICBA component: ptsG (CDHC02_1060).
UDP-glucose <=> D-Glucose 1-phosphate. UTP + D-Glucose 1-phosphate <=> Diphosphate + UDP-glucose (R00289, EC 2.7.7.9). Catalysed by UTP--glucose-1-phosphate uridylyltransferase: galU (CDHC02_0775).
Sucrose <=> D-Fructose. Sucrose + H2O <=> D-Fructose + D-Glucose (R00801, EC 3.2.1.20, 3.2.1.26). Catalysed by alpha-glucosidase: CDHC02_0477; beta-fructofuranosidase: CDHC02_0896.
UDP-glucose <=> alpha,alpha'-Trehalose 6-phosphate. UDP-glucose + alpha-D-Glucose 6-phosphate <=> UDP + alpha,alpha'-Trehalose 6-phosphate (R02737, EC 2.4.1.15). Catalysed by trehalose 6-phosphate synthase: otsA (CDHC02_1848).
alpha,alpha'-Trehalose 6-phosphate <=> alpha,alpha-Trehalose. alpha,alpha'-Trehalose 6-phosphate + H2O <=> alpha,alpha-Trehalose + Orthophosphate (R02778, EC 3.1.3.12). Catalysed by trehalose 6-phosphate phosphatase: otsB (CDHC02_1850).
Enzyme N6-(dihydrolipoyl)lysine + NAD+ <=> Enzyme N6-(lipoyl)lysine + NADH + H+ (R07618, EC 1.8.1.4). Catalysed by dihydrolipoyl dehydrogenase: lpd.

Other genes on the map:
pks13 (CDHC02_2073): polyketide synthase involved in mycolic acid biosynthesis [K12437]

Modules complete in this genome:
Valine/isoleucine biosynthesis, pyruvate => valine / 2-oxobutanoate => isoleucine (M00019)
Cysteine biosynthesis, serine => cysteine (M00021)
Shikimate pathway, phosphoenolpyruvate + erythrose-4P => chorismate (M00022)
Tryptophan biosynthesis, chorismate => tryptophan (M00023)
C10-C20 isoprenoid biosynthesis, bacteria (M00364)
C10-C20 isoprenoid biosynthesis, archaea (M00365)
Histidine biosynthesis, PRPP => histidine (M00026)
Threonine biosynthesis, aspartate => homoserine => threonine (M00018)
C5 isoprenoid biosynthesis, non-mevalonate pathway (M00096)
Leucine biosynthesis, 2-oxoisovalerate => 2-oxoisocaproate (M00432)
dTDP-L-Rha biosynthesis, Glc-1P => dTDP-L-Rha (M00793)

Related pathways:
Glycolysis / Gluconeogenesis; Citrate cycle (TCA cycle); Pentose phosphate pathway; Ascorbate and aldarate metabolism; Mycolic acid biosynthesis; Ubiquinone and other terpenoid-quinone biosynthesis; Arginine biosynthesis; Purine metabolism; Alanine, aspartate and glutamate metabolism; Glycine, serine and threonine metabolism; Monobactam biosynthesis; Cysteine and methionine metabolism; Valine, leucine and isoleucine degradation; Valine, leucine and isoleucine biosynthesis; Lysine biosynthesis; Carbapenem biosynthesis; Histidine metabolism; Tryptophan metabolism; Phenylalanine, tyrosine and tryptophan biosynthesis; Novobiocin biosynthesis; Cyanoamino acid metabolism; Starch and sucrose metabolism; Streptomycin biosynthesis; Polyketide sugar unit biosynthesis; Acarbose and validamycin biosynthesis; Glycerophospholipid metabolism; Glyoxylate and dicarboxylate metabolism; Butanoate metabolism; Riboflavin metabolism; Pantothenate and CoA biosynthesis; Porphyrin metabolism; Terpenoid backbone biosynthesis; Biosynthesis of siderophore group nonribosomal peptides
